Degradation of aromatic compounds - Cotesia glomerata
KEGG pathway cglo01220
Organism: Cotesia glomerata (Eukaryotes > Animals > Insects > Hymenoptera)
Derived from the reference map by orthology, which does not show that the pathway is active here.
Only part of this genome's gene assignments is listed here.
Class: Pathway map

[Reactions]
  epsilon-Caprolactone => 6-Hydroxyhexanoic acid. epsilon-Caprolactone + H2O <=> 6-Hydroxyhexanoic acid (R03751, EC 3.1.1.17). Catalysed by gluconolactonase: 123260470.
  6-Hydroxyhexanoic acid => Adipate semialdehyde. 6-Hydroxyhexanoic acid + NADP+ <=> Adipate semialdehyde + NADPH + H+ (R05231, EC 1.1.1.2). Catalysed by alcohol dehydrogenase (NADP+): 123264626, 123274903.
  1-Hydroxymethylnaphthalene => 1-Naphthaldehyde. 1-Hydroxymethylnaphthalene + NAD+ <=> 1-Naphthaldehyde + NADH + H+ (R06917, EC 1.1.1.1). Catalysed by S-(hydroxymethyl)glutathione dehydrogenase / alcohol dehydrogenase: Fdh (123266733).
  (2-Naphthyl)methanol => 2-Naphthaldehyde. (2-Naphthyl)methanol + NAD+ <=> 2-Naphthaldehyde + NADH + H+ (R06927, EC 1.1.1.1). Catalysed by S-(hydroxymethyl)glutathione dehydrogenase / alcohol dehydrogenase: Fdh.
